Reactions with no subsystem in Alistipes finegoldii (part 2 of 2)
Subsystem of 214856.0 (lanl/friendlyNets), a genome-scale metabolic model of Alistipes finegoldii. It holds 202 reactions and 186 genes.

100. guanylate kinase (GMP:dATP)
   H+ + dATP + GMP ⇌ GDP + dADP  (cytosol)
   Genes: BDF66001.1

101. RNA transcription
   → RNA transcription  (cytosol)
   Genes: (BDF63300.1 or BDF63299.1) and BDF64148.1 and BDF65235.1 and BDF64897.1 and BDF63749.1 and (BDF63300.1 or BDF63299.1) and BDF65369.1

102. 3-hydroxyacyl-[acyl-carrier-protein] dehydratase (n-C12:1), EC 4.2.1.61
   (R)-3-hydroxy-cis-dodec-5-enoyl-[acyl-carrier protein] ⇌ trans-3-cis-5-dodecenoyl-[acyl-carrier protein] + H2O  (cytosol)
   Genes: BDF65372.1

103. CDP-diacylglycerol synthetase (n-C12:0), EC 2.7.7.41
   1,2-didodecanoyl-sn-glycerol 3-phosphate + CTP → CDP-1,2-didodecanoylglycerol + PPi + H+  (cytosol)
   Genes: BDF62975.1

104. 14-methyl-3-hydroxy-hexa-decanoyl-ACP hydro-lyase, EC 4.2.1.0
   14-methyl-3-hydroxy-hexa-decanoyl-ACP ⇌ 14-methyl-trans-hexa-dec-2-enoyl-ACP + H2O  (cytosol)
   Genes: BDF65372.1

105. 14-methyl-trans-hexa-dec-2-enoyl-ACP:NAD+ oxidoreductase (A-specific), EC 1.3.1.0
   NADH + H+ + 14-methyl-trans-hexa-dec-2-enoyl-ACP → 14-methyl-hexa-decanoyl-ACP + NAD  (cytosol)
   Genes: BDF63248.1

106. Acetyl-CoA:maltose O-acetyltransferase, EC 2.3.1.79
   Acetyl-CoA + Maltose → Acetyl-maltose + CoA  (cytosol)
   Genes: BDF62991.1

107. aminopeptidase, EC 3.4.13.18
   Ala-Leu + H2O → L-Leucine + L-Alanine  (cytosol)
   Genes: BDF63754.1

108. UDP-N-acetylmuramoyl-L-alanyl-D-gamma-glutamyl-meso-2,6-diaminopimelate-D-alanine L,D-carboxypeptidase
   UDP-N-acetylmuramoyl-L-alanyl-D-gamma-glutamyl-meso-2,6-diaminopimelate-D-alanine + H2O ⇌ D-Alanine + UDP-N-acetylmuramoyl-L-alanyl-D-gamma-glutamyl-meso-2-6-diaminopimelate  (cytosol)
   Genes: BDF64211.1

109. 15-methyl-3-hydroxy-hexa-decanoyl-ACP hydro-lyase, EC 4.2.1.0
   15-methyl-3-hydroxy-hexa-decanoyl-ACP ⇌ H2O + 15-methyl-trans-hexa-dec-2-enoyl-ACP  (cytosol)
   Genes: BDF65372.1

110. 15-methyl-trans-hexa-dec-2-enoyl-ACP:NAD+ oxidoreductase (A-specific), EC 1.3.1.0
   15-methyl-trans-hexa-dec-2-enoyl-ACP + NADH + H+ → 15-methyl-hexa-decanoyl-ACP + NAD  (cytosol)
   Genes: BDF63248.1

111. myristoyl-lipoteichoic acid synthesis (n=24), linked, glucose substituted, EC 2.4.1.52
   Myristoyllipoteichoic acid (n=24), linked, unsubstituted + 24 UDP-glucose ⇌ Myristoyllipoteichoic acid (n=24), linked, glucose substituted + 24 UDP  (cytosol)
   Genes: BDF64247.1

112. FACOAL170(anteiso), EC 6.2.1.3
   fa12 + ATP + CoA → fa12coa + PPi + AMP  (cytosol)
   Genes: BDF65911.1 or BDF64920.1 or BDF62750.1

113. Protein biosynthesis
   → Protein biosynthesis  (cytosol)
   Genes: BDF64859.1 or BDF64026.1 or BDF63304.1 or BDF63301.1 or (BDF65884.1 and BDF63736.1 and BDF63986.1 and BDF64362.1 and BDF65119.1 and BDF63302.1 and BDF63772.1 and BDF65299.1 and BDF63757.1 and BDF63759.1 and BDF65631.1 and BDF62999.1 and BDF63762.1 and BDF65357.1 and BDF64342.1 and BDF63752.1 and BDF65630.1 and BDF64915.1 and BDF63768.1 and BDF65358.1 and BDF63771.1 and BDF63776.1 and BDF65629.1 and BDF63775.1 and BDF62988.1 and BDF64333.1 and BDF62533.1 and BDF63765.1 and BDF64201.1 and BDF64361.1 and BDF62979.1 and BDF63773.1 and BDF63763.1 and BDF62993.1 and BDF63756.1 and BDF63820.1 and BDF63774.1 and BDF63781.1 and BDF63405.1 and BDF65642.1 and BDF63769.1 and BDF65991.1 and BDF64367.1 and BDF63766.1 and BDF65276.1 and BDF63303.1 and BDF63760.1 and BDF63053.1 and BDF63761.1 and BDF64363.1 and BDF63778.1 and BDF65905.1 and BDF64231.1 and BDF63758.1 and BDF63748.1 and BDF63750.1 and BDF62724.1 and BDF63311.1 and BDF63404.1 and BDF63779.1 and BDF63992.1 and BDF63751.1 and BDF63770.1 and BDF65128.1 and BDF63767.1 and BDF65300.1 and BDF63764.1)

114. dTDP-6-deoxy-L-mannose:NADP+ 4-oxidoreductase, EC 1.1.1.133
   GDP-L-rhamnose + NADP ⇌ GDP-4-oxo-L-rhamnose + NADPH + H+  (cytosol)
   Genes: BDF65703.1 or BDF64121.1

115. D-Mannitol-1-phosphate:NAD+ 5-oxidoreductase, EC 1.1.1.17
   NAD + D-mannitol-1-phosphate ⇌ NADH + H+ + D-fructose-6-phosphate  (cytosol)
   Genes: BDF65856.1

116. D-mannose-6-phosphate aldose-ketose-isomerase, EC 5.3.1.8
   D-mannose-6-phosphate ⇌ D-fructose-6-phosphate  (cytosol)
   Genes: BDF62807.1

117. D-glucose-6-phosphate aldose-ketose-isomerase, EC 5.3.1.9
   D-glucose-6-phosphate ⇌ D-fructose-6-phosphate  (cytosol)
   Genes: BDF63446.1

118. CDP-diacylglycerol synthetase (n-C16:1), EC 2.7.7.41
   1,2-dihexadec-9-enoyl-sn-glycerol 3-phosphate + CTP → PPi + H+ + CDP-1,2-dihexadec-9-enoylglycerol  (cytosol)
   Genes: BDF62975.1

119. anteisopentadecanoyl-phosphatidate cytidylyltransferase, EC 2.7.7.41
   1,2-dianteisopentadecanoyl-sn-glycerol 3-phosphate + CTP → PPi + H+ + CDP-1,2-dianteisopentadecanoylglycerol  (cytosol)
   Genes: BDF62975.1

120. Adenosine 3',5'-bisphosphate 3'-phosphohydrolase, EC 3.1.3.7
   Adenosine 3-5-bisphosphate + H2O → Phosphate + AMP  (cytosol)
   Genes: BDF65304.1

121. fatty-acid--CoA ligase (hexadecenoate), peroxisomal
   ATP + CoA + hexadecenoate → Hexadecenoyl-CoA + PPi + AMP  (cytosol)
   Genes: BDF65911.1 or BDF64920.1 or BDF62750.1

122. 1-Deoxy-D-xylulose kinase, EC 2.7.1.-
   1-Deoxy-D-xylulose + ATP → ADP + H+ + 1-deoxy-D-xylulose5-phosphate  (cytosol)
   Genes: BDF62727.1

123. 1-octadec-7-enoyl-sn-glycerol 3-phosphate O-acyltransferase (n-C18:1), EC 2.3.1.51
   Octadecenoyl-ACP + 1-octadec-11-enoyl-sn-glycerol 3-phosphate + H+ → 1,2-dioctadec-11-enoyl-sn-glycerol 3-phosphate + ACP  (cytosol)
   Genes: BDF65568.1

124. CDP-diacylglycerol synthetase (n-C18:1), EC 2.7.7.41
   CTP + 1,2-dioctadec-11-enoyl-sn-glycerol 3-phosphate → CDP-1,2-dioctadec-11-enoylglycerol + PPi + H+  (cytosol)
   Genes: BDF62975.1

125. anteisoheptadecanoyl-phosphatidate cytidylyltransferase, EC 2.7.7.41
   1,2-dianteisoheptadecanoyl-sn-glycerol 3-phosphate + CTP → PPi + H+ + CDP-1,2-dianteisoheptadecanoylglycerol  (cytosol)
   Genes: BDF62975.1

126. 3-hydroxyacyl-[acyl-carrier-protein] dehydratase (n-C18:0), EC 4.2.1.61
   R-3-Hydroxyoctadecanoyl-acyl-carrierprotein- ⇌ trans-octadec-2-enoyl-[acyl-carrier protein] + H2O  (cytosol)
   Genes: BDF65372.1

127. enoyl-[acyl-carrier-protein] reductase (NADH) (n-C18:0), EC 1.3.1.9
   NADH + H+ + trans-octadec-2-enoyl-[acyl-carrier protein] ⇌ Octadecanoyl-ACP + NAD  (cytosol)
   Genes: BDF63248.1

128. 10-methyl-3-hydroxy-dodecanoyl-ACP hydro-lyase, EC 4.2.1.0
   10-methyl-3-hydroxy-dodecanoyl-ACP ⇌ 10-methyl-trans-dodec-2-enoyl-ACP + H2O  (cytosol)
   Genes: BDF65372.1

129. 10-methyl-trans-dodec-2-enoyl-ACP:NAD+ oxidoreductase (A-specific), EC 1.3.1.0
   NADH + H+ + 10-methyl-trans-dodec-2-enoyl-ACP → 10-methyl-dodecanoyl-ACP + NAD  (cytosol)
   Genes: BDF63248.1

130. 3-Oxooctodecanoyl-ACP:malonyl-[acyl-carrier-protein] C-acyltransferase (decarboxylating), EC 2.3.1.0
   hexadecanoyl-acp + Malonyl-acyl-carrierprotein- → CO2 + ACP + 3-Oxooctodecanoyl-ACP  (cytosol)
   Genes: BDF63932.1 or BDF63938.1 or BDF63940.1 or BDF65234.1

131. 3-Hydroxyoctodecanoyl-ACP:NADP+ oxidoreductase, EC 1.1.1.0
   3-Oxooctodecanoyl-ACP + NADPH + H+ ⇌ 3-Hydroxyoctodecanoyl-ACP + NADP  (cytosol)
   Genes: BDF65759.1 or BDF62953.1 or BDF65209.1

132. trans-Octodec-2-enoyl-ACP hydro-lyase, EC 4.2.1.0
   3-Hydroxyoctodecanoyl-ACP ⇌ trans-Octodec-2-enoyl-ACP + H2O  (cytosol)
   Genes: BDF65372.1

133. isopentadecanoyl-lipoteichoic acid synthesis (n=24), linked, N-acetylglucosamine substituted, EC 2.7.8.-
   Isopentadecanoyllipoteichoic acid (n=24), linked, unsubstituted + 24 UDP-N-acetylglucosamine ⇌ Isopentadecanoyllipoteichoic acid (n=24), linked, N-acetyl-D-glucosamine + 24 UDP  (cytosol)
   Genes: BDF64997.1 or BDF64104.1

134. FACOAL140(ISO), EC 6.2.1.3
   fa1 + ATP + CoA → fa1coa + PPi + AMP  (cytosol)
   Genes: BDF65911.1 or BDF64920.1 or BDF62750.1

135. isotetradecanoyl-lipoteichoic acid synthesis (n=24), linked, glucose substituted, EC 2.4.1.52
   Isotetradecanoyllipoteichoic acid (n=24), linked, unsubstituted + 24 UDP-glucose ⇌ Isotetradecanoyllipoteichoic acid (n=24), linked, glucose substituted + 24 UDP  (cytosol)
   Genes: BDF64247.1

136. CDP-diacylglycerol synthetase (n-C16:0), EC 2.7.7.41
   1,2-dihexadecanoyl-sn-glycerol 3-phosphate + CTP → CDP-1,2-dihexadecanoylglycerol + PPi + H+  (cytosol)
   Genes: BDF62975.1

137. 9-methyl-trans-dec-2-enoyl-ACP:NAD+ oxidoreductase (A-specific), EC 1.3.1.0
   9-methyl-trans-dec-2-enoyl-ACP + NADH + H+ → 9-methyl-decanoyl-ACP + NAD  (cytosol)
   Genes: BDF63248.1

138. 4-methyl-trans-pent-2-enoyl-ACP:NAD+ oxidoreductase (A-specific), EC 1.3.1.0
   4-methyl-trans-pent-2-enoyl-ACP + NADH + H+ → 4-methyl-pentanoyl-ACP + NAD  (cytosol)
   Genes: BDF63248.1

139. 12-methyl-trans-tridec-2-enoyl-ACP:NAD+ oxidoreductase (A-specific), EC 1.3.1.0
   12-methyl-trans-tridec-2-enoyl-ACP + NADH + H+ → 12-methyl-tridecanoyl-ACP + NAD  (cytosol)
   Genes: BDF63248.1

140. Glycerone phosphate phosphohydrolase (alkaline optimum), EC 3.1.3.1, 3.1.3.2
   H2O + Glycerone-phosphate → Glycerone + Phosphate  (cytosol)
   Genes: BDF62718.1 or BDF64009.1 or BDF63633.1

141. FACOAL170(ISO), EC 6.2.1.3
   fa11 + ATP + CoA → fa11coa + PPi + AMP  (cytosol)
   Genes: BDF65911.1 or BDF64920.1 or BDF62750.1

142. 4-methyl-3-hydroxy-hexanoyl-ACP hydro-lyase, EC 4.2.1.0
   4-methyl-3-hydroxy-hexanoyl-ACP ⇌ 4-methyl-trans-hex-2-enoyl-ACP + H2O  (cytosol)
   Genes: BDF65372.1

143. 4-methyl-trans-hex-2-enoyl-ACP:NAD+ oxidoreductase (A-specific), EC 1.3.1.0
   NADH + H+ + 4-methyl-trans-hex-2-enoyl-ACP → 4-methyl-hexanoyl-ACP + NAD  (cytosol)
   Genes: BDF63248.1

144. isohexadecanoyl-lipoteichoic acid synthesis (n=24), linked, glucose substituted, EC 2.4.1.52
   Isohexadecanoyllipoteichoic acid (n=24), linked, unsubstituted + 24 UDP-glucose ⇌ Isohexadecanoyllipoteichoic acid (n=24), linked, glucose substituted + 24 UDP  (cytosol)
   Genes: BDF64247.1

145. stearoyl-lipoteichoic acid synthesis (n=24), linked, N-acetylglucosamine substituted, EC 2.7.8.-
   Stearoyllipoteichoic acid (n=24), linked, unsubstituted + 24 UDP-N-acetylglucosamine ⇌ Stearoyllipoteichoic acid (n=24), linked, N-acetyl-D-glucosamine + 24 UDP  (cytosol)
   Genes: BDF64997.1 or BDF64104.1

146. FACOAL150(ISO), EC 6.2.1.3
   fa3 + ATP + CoA → fa3coa + PPi + AMP  (cytosol)
   Genes: BDF65911.1 or BDF64920.1 or BDF62750.1

147. isopentadecanoyl-phosphatidate cytidylyltransferase, EC 2.7.7.41
   1,2-diisopentadecanoyl-sn-glycerol 3-phosphate + CTP → PPi + H+ + CDP-1,2-diisopentadecanoylglycerol  (cytosol)
   Genes: BDF62975.1

148. Dihydrolipoamide:NAD+ oxidoreductase, EC 1.8.1.4
   Dihydrolipoamide + NAD ⇌ Lipoamide + NADH + H+  (cytosol)
   Genes: BDF66015.1

149. isohexadecanoyl-lipoteichoic acid synthesis (n=24), linked, N-acetylglucosamine substituted, EC 2.7.8.-
   24 UDP-N-acetylglucosamine + Isohexadecanoyllipoteichoic acid (n=24), linked, unsubstituted ⇌ Isohexadecanoyllipoteichoic acid (n=24), linked, N-acetyl-D-glucosamine + 24 UDP  (cytosol)
   Genes: BDF64997.1 or BDF64104.1

150. 8-methyl-trans-non-2-enoyl-ACP:NAD+ oxidoreductase (A-specific), EC 1.3.1.0
   8-methyl-trans-non-2-enoyl-ACP + NADH + H+ → 8-methyl-nonanoyl-ACP + NAD  (cytosol)
   Genes: BDF63248.1

151. CDP-glycerol:poly(glycerophosphate) glycerophosphotransferase, EC 2.7.8.12
   45 CDPglycerol + N-Acetyl-beta-D-mannosaminyl-1,4-N-acetyl-D- glucosaminyldiphosphoundecaprenol ⇌ 45 CMP + 45 H+ + Prenol-45n teichoic acid  (cytosol)
   Genes: BDF63675.1

152. Poly(glycerol-phosphate) alpha-glucosyltransferase, EC 2.4.1.52
   Prenol-45n teichoic acid + 45 UDP-glucose ⇌ Prenol-45n teichoic acid-glucose substituted + 45 UDP  (cytosol)
   Genes: BDF64247.1

153. 3-hydroxyacyl-[acyl-carrier-protein] dehydratase (n-C14:1), EC 4.2.1.61
   (R)-3-hydroxy-cis-myristol-7-eoyl-[acyl-carrier protein] ⇌ trans-3-cis-7-myristoleoyl-[acyl-carrier protein] + H2O  (cytosol)
   Genes: BDF65372.1

154. stearoyl-lipoteichoic acid synthesis (n=24), linked, glucose substituted, EC 2.4.1.52
   24 UDP-glucose + Stearoyllipoteichoic acid (n=24), linked, unsubstituted ⇌ Stearoyllipoteichoic acid (n=24), linked, glucose substituted + 24 UDP  (cytosol)
   Genes: BDF64247.1

155. myristoyl-lipoteichoic acid synthesis (n=24), linked, N-acetylglucosamine substituted, EC 2.7.8.-
   24 UDP-N-acetylglucosamine + Myristoyllipoteichoic acid (n=24), linked, unsubstituted ⇌ Myristoyllipoteichoic acid (n=24), linked, N-acetyl-D-glucosamine + 24 UDP  (cytosol)
   Genes: BDF64997.1 or BDF64104.1

156. protein-dithiol:NADP+ oxidoreductase, EC 1.8.1.8
   Protein dithiol + NADP ⇌ Protein disulfide + NADPH + H+  (cytosol)
   Genes: BDF63147.1

157. Cystathionine L-homocysteine-lyase (deaminating), EC 4.4.1.8
   Cystathionine + H2O → NH3 + Pyruvate + Homocysteine  (cytosol)
   Genes: BDF65723.1

158. UTP:pyruvate 2-O-phosphotransferase, EC 2.7.1.40
   UTP + Pyruvate → UDP + Phosphoenolpyruvate + H+  (cytosol)
   Genes: BDF65330.1

159. pyruvate ferredoxin oxidoreductase, EC 1.2.7.1
   Reducedferredoxin + CO2 + Acetyl-CoA + H+ ⇌ Oxidizedferredoxin + CoA + Pyruvate  (cytosol)
   Genes: BDF65295.1

160. CTP:pyruvate 2-O-phosphotransferase, EC 2.7.1.40
   Pyruvate + CTP → Phosphoenolpyruvate + H+ + CDP  (cytosol)
   Genes: BDF65330.1

161. 2-Acetolactate pyruvate-lyase (carboxylating), EC 2.2.1.6
   Pyruvate + 2-Hydroxyethyl-ThPP → TPP + ALCTT  (cytosol)

162. (S)-2-Aceto-2-hydroxybutanoate pyruvate-lyase (carboxylating), EC 2.2.1.6
   2-Oxobutyrate + 2-Hydroxyethyl-ThPP ⇌ TPP + 2-Aceto-2-hydroxybutanoate  (cytosol)
   Genes: BDF64013.1 and BDF64014.1

163. pyruvate carboxylase
   H2O + ATP + CO2 + Pyruvate → ADP + Phosphate + Oxaloacetate + 2 H+  (cytosol)

164. 3-(indol-3-yl)pyruvate:ferredoxin oxidoreductase (decarboxylating,CoA-indole-acetylating), EC 1.2.7.8
   Indolepyruvate + CoA + Oxidizedferredoxin ⇌ S-2-(Indol-3-yl)acetyl-CoA + CO2 + Reducedferredoxin  (cytosol)
   Genes: BDF64801.1 or BDF64800.1

165. isoheptadecanoyl-phosphatidate cytidylyltransferase, EC 2.7.7.41
   1,2-diisoheptadecanoyl-sn-glycerol 3-phosphate + CTP → PPi + H+ + CDP-1,2-diisoheptadecanoylglycerol  (cytosol)
   Genes: BDF62975.1

166. isotetradecanoyl-lipoteichoic acid synthesis (n=24), linked, N-acetylglucosamine substituted, EC 2.7.8.-
   24 UDP-N-acetylglucosamine + Isotetradecanoyllipoteichoic acid (n=24), linked, unsubstituted ⇌ Isotetradecanoyllipoteichoic acid (n=24), linked, N-acetyl-D-glucosamine + 24 UDP  (cytosol)
   Genes: BDF64997.1 or BDF64104.1

167. fatty-acid--CoA ligase (octadecenoate)
   octadecenoate + ATP + CoA → Octadecenoyl-CoA + PPi + AMP  (cytosol)
   Genes: BDF65911.1 or BDF64920.1 or BDF62750.1

168. Nucleoside triphosphate pyrophosphorylase (dttp), EC 3.6.1.-
   H2O + TTP → PPi + 2 H+ + dTMP  (cytosol)
   Genes: BDF65902.1

169. 4-(phosphonooxy)threonine:NAD oxidoreductase, EC 1.1.1.262
   NAD + 4-(Phosphonooxy)-threonine → NADH + CO2 + 3-Amino-2-oxopropyl phosphate  (cytosol)
   Genes: BDF64343.1

170. rxn42230_c0, EC 2.5.1.17
   Reduced-Flavoproteins + 2 Cbi(II) + 2 ATP ⇌ Oxidized-Flavoproteins + 3 H+ + 2 Triphosphate + 2 Adenosyl cobinamide  (cytosol)
   Genes: BDF62576.1

171. adenylate kinase (Inorganic triphosphate)
   AMP + Triphosphate ⇌ ADP + PPi  (cytosol)
   Genes: BDF64365.1

172. rxn04132
   5-Hydroxyisourate + H2O → CO2 + H+ + (R)-Allantoin  (cytosol)

173. rxn04133
   H2O + 5-Hydroxyisourate → Allantoin + CO2 + H+  (cytosol)

174. RXN-13329
   Glyoxalate + NH3 → Iminoglycine + H2O  (cytosol)

175. rxn12008, EC 2.5.1.-
   all-trans-Heptaprenyl diphosphate + Isopentenyldiphosphate → PPi + H+ + Farnesylfarnesylgeraniol  (cytosol)

176. O-Succinylbenzoyl-CoA 1,4-dihydroxy-2-naphthoate-lyase, EC 4.1.3.36
   Succinylbenzoyl-CoA → CoA + 1-4-Dihydroxy-2-naphthoate  (cytosol)

177. LPS heptose kinase I (LPS core synthesis)
   heptosyl-heptosyl-kdo2-lipidA + ATP → phospho-heptosyl-heptosyl-kdo2-lipidA + ADP + 4 H+  (cytosol)

178. heptosyltransferase III (LPS core synthesis)
   ADP-L-glycero-D-manno-heptose + phospho-heptosyl-heptosyl-kdo2-lipidA → ADP + heptosyl-phospho-heptosyl-heptosyl-kdo2-lipidA  (cytosol)

179. LPS heptose kinase II (LPS core synthesis)
   heptosyl-phospho-heptosyl-heptosyl-kdo2-lipidA + ATP → phospho-heptosyl-phospho-heptosyl-heptosyl-kdo2-lipidA + ADP + H+  (cytosol)

180. 3-deoxy-D-manno-octulosonic acid transferase III (LPS core biosynthesis)
   CMP-KDO + phospho-heptosyl-phospho-heptosyl-heptosyl-kdo2-lipidA → CMP + H+ + kdo-phospho-heptosyl-phospho-heptosyl-heptosyl-kdo2-lipidA  (cytosol)

181. rhamnosyltransferase I (LPS core biosynthesis)
   kdo-phospho-heptosyl-phospho-heptosyl-heptosyl-kdo2-lipidA + 4 H+ + dTDP-rhamnose → inner core oligosaccharide lipid A + dTDP  (cytosol)

182. glucosyltransferase I (LPS core synthesis)
   UDP-glucose + inner core oligosaccharide lipid A → UDP + 4 H+ + glucosyl-inner core oligosaccharide lipid A  (cytosol)

183. galactosyltransferase I (LPS core synthesis)
   glucosyl-inner core oligosaccharide lipid A + UDP-glucose → galactosyl-glucosyl-inner core oligosaccharide lipid A + UDP  (cytosol)

184. glucosyltransferase II (LPS core synthesis)
   UDP-glucose + galactosyl-glucosyl-inner core oligosaccharide lipid A → UDP + glucosyl-galactosyl-glucosyl-inner core oligosaccharide lipid A  (cytosol)

185. glucosyltransferase III (LPS core synthesis)
   glucosyl-galactosyl-glucosyl-inner core oligosaccharide lipid A + UDP-glucose → UDP + glucosyl-glucosyl-galactosyl-glucosyl-inner core oligosaccharide lipid A  (cytosol)

186. heptosyltransferase IV (LPS core synthesis)
   glucosyl-glucosyl-galactosyl-glucosyl-inner core oligosaccharide lipid A + ADP-L-glycero-D-manno-heptose → ADP + core oligosaccharide lipid A  (cytosol)

187. fumarate reductase, EC 1.3.99.1
   Fumarate + 2-Demethylmenaquinol 8 → Succinate + 2-Demethylmenaquinone 8  (cytosol)

188. diacylglycerol kinase (n-C18:0), EC 2.7.1.107
   1,2-Diacyl-sn-glycerol dioctadecanoyl + ATP → ADP + 1,2-dioctadecanoyl-sn-glycerol 3-phosphate  (cytosol)

189. CDP-diacylglycerol synthetase (n-C18:0), EC 2.7.7.41
   1,2-dioctadecanoyl-sn-glycerol 3-phosphate + CTP → CDP-1,2-dioctadecanoylglycerol + PPi + H+  (cytosol)
   Genes: BDF62975.1

190. Thiosulfate:ferricytochrome-c oxidoreductase, EC 1.8.2.2
   2 H+ + 2 Cytochrome c2+ + Tetrathionate → 2 Cytochrome c3+ + 2 H2S2O3  (cytosol)

191. O3-acetyl-L-serine:thiosulfate 2-amino-2-carboxyethyltransferase (reducing, L-cysteine-forming), EC 2.5.1.47, 2.5.1.49
   H2S2O3 + O-Acetyl-L-serine + trdrd → Acetate + Sulfite + H+ + L-Cysteine + trdox  (cytosol)
   Genes: BDF63204.1

192. peptide-methionine:thioredoxin-disulfide S-oxidoreductase, EC 1.8.4.12
   Peptide-L-methionine + H2O + trdox ⇌ Peptide-L-methionine (R)-S-oxide + trdrd  (cytosol)
   Genes: BDF65718.1

193. hydrogen peroxide reductase (thioredoxin), EC 1.11.1.-
   H2O2 + trdrd → 2 H2O + trdox  (cytosol)
   Genes: BDF62520.1

194. riboflavin synthase alpha chain
   5-Amino-6--5-phosphoribitylaminouracil + 4--1-D-Ribitylamino-5-aminouracil → Phosphate + 2 6-7-Dimethyl-8--1-D-ribityllumazine  (cytosol)

195. 3-oxoacyl-[acyl-carrier-protein] reductase
   NADPH + H+ + 3-oxooctanoyl-acp → 3-hydroxyoctanoyl-acp + NADP  (cytosol)

196. 3-hydroxyacyl-[acyl-carrier-protein] dehydrase
   3-hydroxyoctanoyl-acp → H2O + (2E)-Octenoyl-[acp]  (cytosol)

197. 3-oxoacyl-[acyl-carrier-protein] reductase
   NADPH + H+ + 3-oxotetradecanoyl-acp → 3-hydroxytetradecanoyl-acp + NADP  (cytosol)

198. 3-hydroxyacyl-[acyl-carrier-protein] dehydrase
   3-hydroxytetradecanoyl-acp → H2O + (2E)-Tetradecenoyl-[acp]  (cytosol)

199. 3-oxoacyl-[acyl-carrier-protein] reductase
   NADPH + H+ + 3-oxodecanoyl-acp → NADP + 3-hydroxydecanoyl-acp  (cytosol)

200. 3-hydroxyacyl-[acyl-carrier-protein] dehydrase
   3-hydroxydecanoyl-acp → H2O + (2E)-Decenoyl-[acp]  (cytosol)

201. uridine phosphorylase
   Phosphate + Deoxyuridine → Uracil + Ribose 1-phosphate  (cytosol)

202. Nitrite reductase cytochrome-c type
   H2O + NO + Cytochrome-C-red → H+ + Nitrite + Cytochrome-C-ox  (cytosol)